Tryptophan metabolism in Marvinbryantia formatexigens I-52, DSM 14469
Subsystem of AGORA 1.03 Marvinbryantia formatexigens I-52, DSM 14469, a genome-scale metabolic model of Marvinbryantia formatexigens I-52, DSM 14469. It holds 9 reactions and 8 genes.

reaction | equation | compartment | EC | gene rule | PMID
anthranilate synthase | chorismate + L-glutamine -> anthranilate + L-glutamate(1-) + H+ + pyruvate | cytosol | 4.1.3.27 | 478749.5.peg.2823 and 478749.5.peg.2824 | -
anthranilate phosphoribosyltransferase | anthranilate + 5-Phospho-alpha-D-ribose 1-diphosphate -> Diphosphate + N-(5-Phospho-D-ribosyl)anthranilate | cytosol | 2.4.2.18 | 478749.5.peg.2822 | -
phosphoribosylanthranilate isomerase | N-(5-Phospho-D-ribosyl)anthranilate <-> 1-(2-Carboxyphenylamino)-1-deoxy-D-ribulose 5-phosphate | cytosol | 5.3.1.24 | 478749.5.peg.2820 | -
indole-3-glycerol-phosphate synthase | 1-(2-Carboxyphenylamino)-1-deoxy-D-ribulose 5-phosphate + H+ -> C-(3-Indolyl)-glycerol 3-phosphate + CO2 + H2O | cytosol | 4.1.1.48 | 478749.5.peg.2821 | -
tryptophan synthase (indoleglycerol phosphate) | C-(3-Indolyl)-glycerol 3-phosphate + L-serine -> Glyceraldehyde 3-phosphate + H2O + L-tryptophan | cytosol | 4.2.1.20 | 478749.5.peg.2818 and 478749.5.peg.2819 | -
tryptophan transaminase | 2-Oxoglutarate + L-tryptophan <-> L-glutamate(1-) + Indolepyruvate | cytosol | 2.6.1.27 | 478749.5.peg.4180 | -
tryptophan synthase (indoleglycerol phosphate) | C-(3-Indolyl)-glycerol 3-phosphate -> Glyceraldehyde 3-phosphate + Indole | cytosol | 4.1.2.8, 4.2.1.20 | 478749.5.peg.2818 and 478749.5.peg.2819 | -
tryptophan synthase (indole) | Indole + L-serine -> H2O + L-tryptophan | cytosol | 4.2.1.122, 4.2.1.20 | 478749.5.peg.2818 and 478749.5.peg.2819 | -
anthranilate synthase 2 | chorismate + Ammonium -> anthranilate + H2O + H+ + pyruvate | cytosol | 4.1.3.27 | 478749.5.peg.2823 and 478749.5.peg.2824 | -